A KEGG organism pathway
Organism: Actinomyces sp. oral taxon 414 (Prokaryotes > Bacteria > Actinomycetota > Actinomyces)
Projected from a reference pathway through KEGG orthologs, so not all of it need apply to this organism.

[Reaction sequence 1]
1) alpha-D-Glucose => alpha-D-Glucose 6-phosphate. ATP + alpha-D-Glucose <=> ADP + alpha-D-Glucose 6-phosphate (R01786, EC 2.7.1.2). Catalysed by glucokinase: AM609_00165. Alternatively: Polyphosphate + alpha-D-Glucose <=> Polyphosphate + alpha-D-Glucose 6-phosphate (R02189, EC 2.7.1.63). Catalysed by polyphosphate glucokinase: AM609_02125, AM609_04965.
2) alpha-D-Glucose 6-phosphate <=> D-Fructose 6-phosphate (R13199, EC 5.3.1.9). Catalysed by glucose-6-phosphate isomerase: AM609_06110.
3) D-Fructose 6-phosphate => D-Fructose 1,6-bisphosphate. ATP + D-Fructose 6-phosphate <=> ADP + D-Fructose 1,6-bisphosphate (R00756, EC 2.7.1.11). Catalysed by 6-phosphofructokinase 1: AM609_09215; ATP-dependent phosphofructokinase / diphosphate-dependent phosphofructokinase: AM609_06665.
4) D-Fructose 1,6-bisphosphate <=> Glycerone phosphate + D-Glyceraldehyde 3-phosphate (R01068, EC 4.1.2.13). Catalysed by fructose-bisphosphate aldolase, class I: AM609_13245; fructose-bisphosphate aldolase, class II: AM609_00940, AM609_12290.
5) Glycerone phosphate <=> D-Glyceraldehyde 3-phosphate. D-Glyceraldehyde 3-phosphate <=> Glycerone phosphate (R01015, EC 5.3.1.1). Catalysed by triosephosphate isomerase (TIM): AM609_06045.
6) D-Glyceraldehyde 3-phosphate <=> 3-Phospho-D-glyceroyl phosphate. D-Glyceraldehyde 3-phosphate + Orthophosphate + NAD+ <=> 3-Phospho-D-glyceroyl phosphate + NADH + H+ (R01061, EC 1.2.1.12). Catalysed by glyceraldehyde 3-phosphate dehydrogenase (phosphorylating): AM609_06035.
7) 3-Phospho-D-glyceroyl phosphate <=> 3-Phospho-D-glycerate. ATP + 3-Phospho-D-glycerate <=> ADP + 3-Phospho-D-glyceroyl phosphate (R01512, EC 2.7.2.3). Catalysed by phosphoglycerate kinase: pgk (AM609_06040).
8) 3-Phospho-D-glycerate <=> 2-Phospho-D-glycerate. 2-Phospho-D-glycerate <=> 3-Phospho-D-glycerate (R01518, EC 5.4.2.11). Catalysed by 2,3-bisphosphoglycerate-dependent phosphoglycerate mutase: gpmA (AM609_15280); 2,3-bisphosphoglycerate-dependent phosphoglycerate mutase: AM609_07405.
9) 2-Phospho-D-glycerate <=> Phosphoenolpyruvate. 2-Phospho-D-glycerate <=> Phosphoenolpyruvate + H2O (R00658, EC 4.2.1.11). Catalysed by enolase 1/2/3: eno (AM609_11235).
10) Phosphoenolpyruvate => Pyruvate. ATP + Pyruvate <=> ADP + Phosphoenolpyruvate (R00200, EC 2.7.1.40). Catalysed by pyruvate kinase: AM609_05875.

[Reaction sequence 2]
1) 2-Oxoglutarate + Enzyme N6-(lipoyl)lysine => [Dihydrolipoyllysine-residue succinyltransferase] S-succinyldihydrolipoyllysine. 2-Oxoglutarate + Thiamin diphosphate <=> 3-Carboxy-1-hydroxypropyl-ThPP + CO2 (R00621, EC 1.2.4.2). Catalysed by multifunctional 2-oxoglutarate metabolism enzyme: kgd (AM609_09600). Then: 3-Carboxy-1-hydroxypropyl-ThPP + Enzyme N6-(lipoyl)lysine <=> [Dihydrolipoyllysine-residue succinyltransferase] S-succinyldihydrolipoyllysine + Thiamin diphosphate (R03316, EC 1.2.4.2). Catalysed by multifunctional 2-oxoglutarate metabolism enzyme: kgd. Alternatively: 2-Oxoglutarate + Enzyme N6-(lipoyl)lysine <=> [Dihydrolipoyllysine-residue succinyltransferase] S-succinyldihydrolipoyllysine + CO2 (R01700, EC 1.2.4.2). Catalysed by multifunctional 2-oxoglutarate metabolism enzyme: kgd.
2) [Dihydrolipoyllysine-residue succinyltransferase] S-succinyldihydrolipoyllysine => Succinyl-CoA + Enzyme N6-(dihydrolipoyl)lysine. Succinyl-CoA + Enzyme N6-(dihydrolipoyl)lysine <=> CoA + [Dihydrolipoyllysine-residue succinyltransferase] S-succinyldihydrolipoyllysine (R02570, EC 2.3.1.61). Catalysed by multifunctional 2-oxoglutarate metabolism enzyme: kgd.
3) Enzyme N6-(dihydrolipoyl)lysine => Enzyme N6-(lipoyl)lysine. Enzyme N6-(dihydrolipoyl)lysine + NAD+ <=> Enzyme N6-(lipoyl)lysine + NADH + H+ (R07618, EC 1.8.1.4). Catalysed by dihydrolipoyl dehydrogenase: AM609_07300.
4) Succinyl-CoA <=> Succinate. ATP + Succinate + CoA <=> ADP + Orthophosphate + Succinyl-CoA (R00405, EC 6.2.1.5). Catalysed by succinyl-CoA synthetase alpha subunit: AM609_09200; succinyl-CoA synthetase beta subunit: AM609_09205.
5) Succinate <=> Fumarate. Quinone + Succinate <=> Hydroquinone + Fumarate (R02164, EC 1.3.5.1). Catalysed by succinate dehydrogenase flavoprotein subunit: sdhA (AM609_02220), sdhA (AM609_10665); succinate dehydrogenase iron-sulfur subunit: AM609_02225, AM609_10670; succinate dehydrogenase cytochrome b subunit: AM609_10660.
6) Fumarate <=> (S)-Malate. (S)-Malate <=> Fumarate + H2O (R01082, EC 4.2.1.2). Catalysed by fumarate hydratase, class II: fumC (AM609_08875).
7) (S)-Malate <=> Oxaloacetate. (S)-Malate + NAD+ <=> Oxaloacetate + NADH + H+ (R00342, EC 1.1.1.37). Catalysed by malate dehydrogenase: AM609_09175.

[Reaction sequence 3]
1) Glycine + Lipoylprotein <=> [Protein]-S8-aminomethyldihydrolipoyllysine + CO2 (R03425, EC 1.4.4.2). Catalysed by glycine cleavage system P protein (glycine dehydrogenase): AM609_04390.
2) [Protein]-S8-aminomethyldihydrolipoyllysine + Tetrahydrofolate <=> Dihydrolipoylprotein + 5,10-Methylenetetrahydrofolate + Ammonia (R04125, EC 2.1.2.10). Catalysed by glycine cleavage system T protein (aminomethyltransferase): AM609_04385.
3) Dihydrolipoylprotein => Lipoylprotein. Dihydrolipoylprotein + NAD+ <=> Lipoylprotein + NADH + H+ (R03815, EC 1.8.1.4). Catalysed by dihydrolipoyl dehydrogenase: AM609_07300.
4) From the substrate of step 2: Glycine + Tetrahydrofolate => Ammonia + 5,10-Methylenetetrahydrofolate. Glycine + Tetrahydrofolate + NAD+ <=> 5,10-Methylenetetrahydrofolate + Ammonia + CO2 + NADH + H+ (R01221, EC 1.4.1.27). Catalysed by glycine cleavage system P protein (glycine dehydrogenase): AM609_04390; dihydrolipoyl dehydrogenase: AM609_07300; glycine cleavage system T protein (aminomethyltransferase): AM609_04385; glycine cleavage system H protein: AM609_04380.

[Reaction sequence 4]
1) 3-Phospho-D-glycerate => 3-Phosphonooxypyruvate. 3-Phospho-D-glycerate + NAD+ <=> 3-Phosphonooxypyruvate + NADH + H+ (R01513, EC 1.1.1.95). Catalysed by D-3-phosphoglycerate dehydrogenase / 2-oxoglutarate reductase: AM609_14395.
2) 3-Phosphonooxypyruvate => O-Phospho-L-serine. O-Phospho-L-serine + 2-Oxoglutarate <=> 3-Phosphonooxypyruvate + L-Glutamate (R04173, EC 2.6.1.52). Catalysed by phosphoserine aminotransferase: AM609_14390.
3) O-Phospho-L-serine => L-Serine. O-Phospho-L-serine + H2O <=> L-Serine + Orthophosphate (R00582, EC 3.1.3.3). Catalysed by phosphoserine phosphatase: AM609_05425.

[Reaction sequence 5]
1) L-Serine => O-Acetyl-L-serine. L-Serine + Acetyl-CoA <=> O-Acetyl-L-serine + CoA (R00586, EC 2.3.1.30). Catalysed by serine O-acetyltransferase: AM609_08750.
2) O-Acetyl-L-serine + Hydrogen sulfide => L-Cysteine. O-Acetyl-L-serine + Hydrogen sulfide <=> L-Cysteine + Acetate (R00897, EC 2.5.1.47). Catalysed by cysteine synthase: AM609_08745.

[Reaction sequence 6]
1) Acetyl-CoA <=> Acetyl phosphate. Acetyl-CoA + Orthophosphate <=> CoA + Acetyl phosphate (R00230, EC 2.3.1.8). Catalysed by phosphate acetyltransferase: AM609_02300.
2) Acetyl phosphate <=> Acetate. ATP + Acetate <=> ADP + Acetyl phosphate (R00315, EC 2.7.2.1). Catalysed by acetate kinase: AM609_02295.

[Reaction sequence 7 (genes listed for only part of it)]
1) beta-D-Glucose 6-phosphate => D-Glucono-1,5-lactone 6-phosphate. beta-D-Glucose 6-phosphate + NADP+ <=> D-Glucono-1,5-lactone 6-phosphate + NADPH + H+ (R02736, EC 1.1.1.363, 1.1.1.49). Catalysed by glucose-6-phosphate 1-dehydrogenase: AM609_06535. Alternatively: beta-D-Glucose 6-phosphate + NAD+ <=> D-Glucono-1,5-lactone 6-phosphate + NADH + H+ (R10907, EC 1.1.1.363). Catalysed by glucose-6-phosphate 1-dehydrogenase: AM609_06535.
2) D-Glucono-1,5-lactone 6-phosphate => 6-Phospho-D-gluconate. Reaction R02035. No gene is listed for this step.
3) 6-Phospho-D-gluconate => D-Ribulose 5-phosphate. 6-Phospho-D-gluconate + NADP+ <=> D-Ribulose 5-phosphate + CO2 + NADPH + H+ (R01528, EC 1.1.1.44). Catalysed by 6-phosphogluconate dehydrogenase: AM609_06540. Alternatively: 6-Phospho-D-gluconate + NAD+ <=> D-Ribulose 5-phosphate + CO2 + NADH + H+ (R10221, EC 1.1.1.343). Catalysed by 6-phosphogluconate dehydrogenase: AM609_06540.
4) D-Ribulose 5-phosphate <=> D-Xylulose 5-phosphate (R01529, EC 5.1.3.1). Catalysed by ribulose-phosphate 3-epimerase: AM609_06825.
5) From the product of step 3: D-Ribulose 5-phosphate <=> D-Ribose 5-phosphate. D-Ribose 5-phosphate <=> D-Ribulose 5-phosphate (R01056, EC 5.3.1.6). Catalysed by ribose 5-phosphate isomerase B: AM609_03205, AM609_10910.
6) D-Ribose 5-phosphate + D-Xylulose 5-phosphate <=> Sedoheptulose 7-phosphate + D-Glyceraldehyde 3-phosphate. Sedoheptulose 7-phosphate + D-Glyceraldehyde 3-phosphate <=> D-Ribose 5-phosphate + D-Xylulose 5-phosphate (R01641, EC 2.2.1.1). Catalysed by transketolase: AM609_01590.
7) Sedoheptulose 7-phosphate + D-Glyceraldehyde 3-phosphate <=> D-Erythrose 4-phosphate + D-Fructose 6-phosphate. Reaction R08575. No gene is listed for this step.
8) D-Erythrose 4-phosphate + D-Xylulose 5-phosphate <=> D-Fructose 6-phosphate + D-Glyceraldehyde 3-phosphate. D-Fructose 6-phosphate + D-Glyceraldehyde 3-phosphate <=> D-Erythrose 4-phosphate + D-Xylulose 5-phosphate (R01067, EC 2.2.1.1). Catalysed by transketolase: AM609_01590.
9) D-Fructose 6-phosphate <=> alpha-D-Glucose 6-phosphate. Reaction R13199 (AM609_06110), as in step 2 of reaction sequence 1.
10) alpha-D-Glucose 6-phosphate <=> beta-D-Glucose 6-phosphate (R02739, EC 5.3.1.9). Catalysed by glucose-6-phosphate isomerase: AM609_06110.

[Reaction sequence 8 (genes listed for only part of it)]
1) Acetyl-CoA + Oxaloacetate <=> Citrate. Reaction R00351. No gene is listed for this step.
2) Citrate => Isocitrate. Citrate <=> cis-Aconitate + H2O (R01325, EC 4.2.1.3). Catalysed by aconitate hydratase A / 2-methylisocitrate dehydratase: acnA (AM609_05655). Then: Isocitrate <=> cis-Aconitate + H2O (R01900, EC 4.2.1.3). Catalysed by aconitate hydratase A / 2-methylisocitrate dehydratase: acnA. Alternatively: Citrate <=> Isocitrate (R01324, EC 4.2.1.3). Catalysed by aconitate hydratase A / 2-methylisocitrate dehydratase: acnA.
3) Isocitrate => 2-Oxoglutarate. Isocitrate + NADP+ <=> Oxalosuccinate + NADPH + H+ (R01899, EC 1.1.1.42). Catalysed by isocitrate dehydrogenase: AM609_09660. Then: Oxalosuccinate <=> 2-Oxoglutarate + CO2 (R00268, EC 1.1.1.42). Catalysed by isocitrate dehydrogenase: AM609_09660. Alternatively: Isocitrate + NADP+ <=> 2-Oxoglutarate + CO2 + NADPH + H+ (R00267, EC 1.1.1.42). Catalysed by isocitrate dehydrogenase: AM609_09660.
4) 2-Oxoglutarate + Enzyme N6-(lipoyl)lysine => [Dihydrolipoyllysine-residue succinyltransferase] S-succinyldihydrolipoyllysine. Reaction R00621 (kgd), as in step 1 of reaction sequence 2. Then: Reaction R03316 (kgd), as in step 1 of reaction sequence 2. Alternatively: Reaction R01700 (kgd), as in step 1 of reaction sequence 2.
5) [Dihydrolipoyllysine-residue succinyltransferase] S-succinyldihydrolipoyllysine => Succinyl-CoA + Enzyme N6-(dihydrolipoyl)lysine. Reaction R02570 (kgd), as in step 2 of reaction sequence 2.
6) Enzyme N6-(dihydrolipoyl)lysine => Enzyme N6-(lipoyl)lysine. Reaction R07618 (AM609_07300), as in step 3 of reaction sequence 2.
7) Succinyl-CoA <=> Succinate. Reaction R00405 (AM609_09200, AM609_09205), as in step 4 of reaction sequence 2.
8) Succinate <=> Fumarate. Reaction R02164 (sdhA, AM609_02225, AM609_10670, AM609_10660), as in step 5 of reaction sequence 2.
9) Fumarate <=> (S)-Malate. Reaction R01082 (fumC), as in step 6 of reaction sequence 2.
10) (S)-Malate <=> Oxaloacetate. Reaction R00342 (AM609_09175), as in step 7 of reaction sequence 2.

[Further reactions]
- Acetyl-CoA => Malonyl-CoA. ATP + Acetyl-CoA + HCO3- <=> ADP + Orthophosphate + Malonyl-CoA (R00742, EC 6.4.1.2). Catalysed by acetyl-CoA/propionyl-CoA/long-chain acyl-CoA carboxylase, biotin carboxylase, biotin carboxyl carrier protein: AM609_06775.
- Propanoyl-CoA => (S)-Methylmalonyl-CoA. ATP + Propanoyl-CoA + HCO3- <=> ADP + Orthophosphate + (S)-Methylmalonyl-CoA (R01859, EC 6.4.1.3). Catalysed by propionyl-CoA carboxylase beta subunit: AM609_06770; acetyl-CoA/propionyl-CoA/long-chain acyl-CoA carboxylase, biotin carboxylase, biotin carboxyl carrier protein: AM609_06775.
- D-Erythrose 4-phosphate + Glycerone phosphate => Sedoheptulose 1,7-bisphosphate. Sedoheptulose 1,7-bisphosphate <=> Glycerone phosphate + D-Erythrose 4-phosphate (R01829, EC 4.1.2.13). Catalysed by fructose-bisphosphate aldolase, class I: AM609_13245; fructose-bisphosphate aldolase, class II: AM609_00940, AM609_12290.
- Pyruvate => Phosphoenolpyruvate. ATP + Pyruvate + Orthophosphate <=> AMP + Phosphoenolpyruvate + Diphosphate (R00206, EC 2.7.9.1). Catalysed by pyruvate, orthophosphate dikinase: AM609_11670.
- Glycine => L-Serine. 5,10-Methylenetetrahydrofolate + Glycine + H2O <=> Tetrahydrofolate + L-Serine (R00945, EC 2.1.2.1). Catalysed by glycine hydroxymethyltransferase: AM609_02780.
- (S)-Malate <=> Pyruvate. (S)-Malate + NAD+ <=> Pyruvate + CO2 + NADH + H+ (R00214, EC 1.1.1.38). Catalysed by malate dehydrogenase (oxaloacetate-decarboxylating): AM609_03240, AM609_13120.
- 10-Formyltetrahydrofolate => 5,10-Methenyltetrahydrofolate. 5,10-Methenyltetrahydrofolate + H2O <=> 10-Formyltetrahydrofolate + H+ (R01655, EC 3.5.4.9). Catalysed by methylenetetrahydrofolate dehydrogenase (NADP+) / methenyltetrahydrofolate cyclohydrolase: AM609_02785.
- 5,10-Methenyltetrahydrofolate => 5,10-Methylenetetrahydrofolate. 5,10-Methylenetetrahydrofolate + NADP+ <=> 5,10-Methenyltetrahydrofolate + NADPH (R01220, EC 1.5.1.5). Catalysed by methylenetetrahydrofolate dehydrogenase (NADP+) / methenyltetrahydrofolate cyclohydrolase: AM609_02785.
- 5,10-Methylenetetrahydrofolate => 5-Methyltetrahydrofolate. 5-Methyltetrahydrofolate + NAD+ <=> 5,10-Methylenetetrahydrofolate + NADH + H+ (R07168, EC 1.5.1.54). Catalysed by methylenetetrahydrofolate reductase (NADH): AM609_00250.
- D-Ribose 5-phosphate <=> 5-Phospho-alpha-D-ribose 1-diphosphate. ATP + D-Ribose 5-phosphate <=> AMP + 5-Phospho-alpha-D-ribose 1-diphosphate (R01049, EC 2.7.6.1). Catalysed by ribose-phosphate pyrophosphokinase: AM609_11255.
- (Z)-But-2-ene-1,2,3-tricarboxylate <=> (2S,3R)-3-Hydroxybutane-1,2,3-tricarboxylate. (2S,3R)-3-Hydroxybutane-1,2,3-tricarboxylate <=> (Z)-But-2-ene-1,2,3-tricarboxylate + H2O (R04425, EC 4.2.1.99). Catalysed by aconitate hydratase A / 2-methylisocitrate dehydratase: acnA.
- Pyruvate => Acetyl-CoA. Pyruvate + CoA + NAD+ <=> Acetyl-CoA + CO2 + NADH + H+ (R00209, EC 1.2.1.104). Catalysed by pyruvate dehydrogenase E1 component: AM609_07500; dihydrolipoyl dehydrogenase: AM609_07300; pyruvate dehydrogenase E2 component (dihydrolipoyllysine-residue acetyltransferase): AM609_07305.
- 2-Oxoglutarate => Succinyl-CoA. 2-Oxoglutarate + CoA + NAD+ <=> Succinyl-CoA + CO2 + NADH + H+ (R08549, EC 1.2.1.105). Catalysed by dihydrolipoyl dehydrogenase: AM609_07300; multifunctional 2-oxoglutarate metabolism enzyme: kgd.
- alpha-D-Glucose 6-phosphate <=> beta-D-Fructose 6-phosphate (R02740, EC 5.3.1.9). Catalysed by glucose-6-phosphate isomerase: AM609_06110.
- L-Serine => Ammonia + Pyruvate. L-Serine <=> Pyruvate + Ammonia (R00220, EC 4.3.1.17, 4.3.1.19). Catalysed by L-serine dehydratase: AM609_13590; threonine dehydratase: AM609_11100.
- Ammonia => Carbamoyl phosphate. ATP + Ammonia + HCO3- <=> ADP + Carbamoyl phosphate + H2O (R00150, EC 2.7.2.2). Catalysed by carbamate kinase: AM609_02800.

The pathway described above: Carbon metabolism - Actinomyces sp. oral taxon 414
KEGG pathway acq01200
Class: Pathway map

[Modules complete in this genome]
- Serine biosynthesis, glycerate-3P => serine (M00020)
- Cysteine biosynthesis, serine => cysteine (M00021)
- Citrate cycle, second carbon oxidation, 2-oxoglutarate => oxaloacetate (M00011)
- Glycolysis, core module involving three-carbon compounds (M00002)
- PRPP biosynthesis, ribose-5P => PRPP (M00005)
- Glycolysis (Embden-Meyerhof pathway), glucose => pyruvate (M00001)
- Glycine cleavage system (M00621)
- Phosphate acetyltransferase-acetate kinase pathway, acetyl-CoA => acetate (M00579)
- Pyruvate oxidation, pyruvate => acetyl-CoA (M00307)
